2702.181 (emmamglass/bacterialvaginosis_interactions): Aminobenzoate degradation
Organism: Gardnerella vaginalis
3 reactions and 3 genes.
The model file names no subsystems; reactions are grouped by the subsystem or pathway that their identifiers have in BiGG, VMH, KEGG or MetaCyc, so a group may be only a fragment of its pathway.
The model names genes by KEGG entries, such as lagg:B0E33_10030. These are probably homologs, not this organism's own genes.

1. Acylamide aminohydrolase, EC 3.5.1.4
   Benzamide + H2O => Benzoate + NH3  (cytosol)
   Genes: lagg:B0E33_10030 or vei:Veis_0353

2. nitrosobenzene:NADP+ oxidoreductase, EC 1.7.1.-
   Nitrobenzol + NADPH + H+ <=> Nitrosobenzene + H2O + NADP  (cytosol)
   Genes: ag:AAK26512

3. hydroxylaminobenzene:NADP+ oxidoreductase, EC 1.7.1.-
   NADPH + H+ + Nitrosobenzene <=> N-Hydroxyarylamine + NADP  (cytosol)
   Genes: ag:AAK26512

Genes: lagg:B0E33_10030, vei:Veis_0353, ag:AAK26512